553174.6 (emmamglass/PATHGENN): Alanine, aspartate and glutamate metabolism
Organism: Prevotella melaninogenica ATCC 25845
11 reactions and 18 genes.
The model file names no subsystems; reactions are grouped by the subsystem or pathway that their identifiers have in BiGG, VMH, KEGG or MetaCyc, so a group may be only a fragment of its pathway.
Gene identifiers with a prefix, such as tpz:Tph_c25420, appear to be sequence matches in KEGG and can belong to other species.

1. 2-(Nomega-L-arginino)succinate arginine-lyase (fumarate-forming), EC 4.3.2.1
   L-Argininosuccinate ⇌ L-Arginine + Fumarate  (cytosol)
   Genes: tpz:Tph_c25420

2. L-Aspartate ammonia-lyase, EC 3.5.1.38, 4.3.1.1
   L-Aspartate ⇌ NH3 + Fumarate  (cytosol)
   Genes: pmz:HMPREF0659_A5072

3. GLUN, EC 3.5.1.2, 3.5.1.38, 6.3.5.4
   H2O + L-Glutamine → NH3 + L-Glutamate  (cytosol)
   Genes: haxi:HAALTHF_04080n or pmz:HMPREF0659_A5879 or pmz:HMPREF0659_A5880 or pmz:HMPREF0659_A5893

4. Glucosamine--Fructose-6-Phosphate Aminotransferase (Isomerizing), EC 2.6.1.16
   L-Glutamine + D-fructose-6-phosphate ⇌ D-Glucosamine phosphate + L-Glutamate  (cytosol)
   Genes: pmz:HMPREF0659_A5882

5. 2-oxoglutarate-glutamate aminotransferase, EC 2.6.1.1
   2-Oxoglutarate + L-Aspartate ⇌ Oxaloacetate + L-Glutamate  (cytosol)
   Genes: pmz:HMPREF0659_A6793 or pmz:HMPREF0659_A5403

6. GOGAT, EC 1.4.1.13
   NADP + 2 L-Glutamate ⇌ NADPH + 2-Oxoglutarate + L-Glutamine + H+  (cytosol)
   Genes: pmz:HMPREF0659_A6962

7. Glutamate Dehydrogenase 2, EC 1.4.1.3, 1.4.1.4
   H2O + NADP + L-Glutamate ⇌ NADPH + NH3 + 2-Oxoglutarate + H+  (cytosol)
   Genes: pmz:HMPREF0659_A6962 or mbj:KQ51_01037 or pmz:HMPREF0659_A5353 or pmz:HMPREF0659_A5590

8. Glutamate-Ammonia Ligase, EC 6.3.1.2
   ATP + NH3 + L-Glutamate → ADP + Phosphate + L-Glutamine + H+  (cytosol)
   Genes: pmz:HMPREF0659_A5221 or pmz:HMPREF0659_A5527

9. L-Aspartate:ammonia ligase (AMP-forming), EC 6.3.1.1, 6.3.5.4
   ATP + NH3 + L-Aspartate → L-Asparagine + PPi + AMP + 2 H+  (cytosol)
   Genes: pmz:HMPREF0659_A5982

10. ASNN, EC 3.5.1.1, 3.5.1.38
   H2O + L-Asparagine → NH3 + L-Aspartate  (cytosol)
   Genes: pmz:HMPREF0659_A6644

11. L-ASPARTATE-OXIDASE-RXN, EC 1.4.3.16, 1.4.3.2
   H2O + O2 + L-Aspartate → NH3 + H2O2 + Oxaloacetate  (cytosol)
   Genes: pmz:HMPREF0659_A6950